EMBL GEMs Streptomyces gilvigriseus MUSC 26: Exchange and demand reactions
Organism: Streptomyces gilvigriseus MUSC 26
142 reactions.

Boundary reactions, extracellular space, both ways: D-Glucose; H2O; 2',3'-Cyclic AMP; 2',3'-Cyclic CMP; 2',3'-Cyclic GMP; 2',3'-Cyclic UMP; 2-Dehydro-D-gluconate; H+; 2 Hydroxymethyl phenol; 2-Phosphoglycolate; 3'-AMP; 3'-cmp; 3'-GMP; 3 Hydroxyphenylacetic acid; L-alanine-D-glutamate-meso-2,6-diaminoheptanedioate; 3'-UMP; Chloride; Dextrin; Starch; L-Arabinose; L Arabinitol; 4-Aminobutanoate; Acetoacetate; Acetaldehyde; N-Acetyl-D-glucosamine; Phosphate; Riboflavin; Acetyl-cystine-bimane; Adenosine; Inosine; Ammonium; Adenine; 2-Oxoglutarate; D-Alanyl-D-alanine; L-Asparagine; D-Alanine; L-Threonine; L-Arginine; Allantoin; Cys-Gly; Maltose; N-Acetyl-D-glucosamine(anhydrous)N-Acetylmuramic acid; D Arabinose; Fe3+; Arbutin; L-Lysine; Ornithine; Potassium; L-Proline; Beta-Alanine; Cellobiose; Methanol; Alpha Methyl D glucoside; Beta Methylglucoside; Bimane; Benzoate; Calcium; Choline sulfate; Citrate; L-Citrulline; Magnesium; Mn2+; Co2+; Zinc; CO2; L-Carnitine; Cytosine; Cu2+; O2; L-Cystathionine; L-Glutamate; Cytidine; Diacetyl; Deoxyadenosine; Decanoate (n-C10:0); Phosphoethanolamine KDO(2)-lipid (A); D-Galacturonate; Octadecanoate (n-C18:0); Octadecenoate (n-C18:1); Fe2+; Enterochelin; Sn-Glycero-3-phosphoethanolamine; D-Galactose; D-Galactarate; Reduced glutathione; D-Glucuronate; Glycerol 3-phosphate; D-Glyceraldehyde; Glycine betaine; Glycogen; Guanosine; Guanine; Hydrogen sulfide; Protoheme; Hexanesulfonate; 4-Hydroxyphenylacetate; Hydroquinone; Hypoxanthine; Taurine; Myo-Inositol; Alpha L Arabinan; Lactose; L-Lactate; Two linked disacharide pentapeptide murein units (uncrosslinked, middle of chain); Two disacharide linked murein units, pentapeptide crosslinked tetrapeptide (A2pm->D-ala) (middle of chain); Two disacharide linked murein units, pentapeptide corsslinked tripeptide (A2pm->A2pm) (middle of chain); Three linked disacharide pentapeptide murein units (uncrosslinked, middle of chain); Three disacharide linked murein units (pentapeptide crosslinked tetrapeptide (A2pm->D-ala) tetrapeptide corsslinked tetrapeptide (A2pm->D-ala)) (middle of chain); Undecaprenyl-diphospho-N-acetylmuramoyl-(N-acetylglucosamine)-L-ala-D-glu-meso-2,6-diaminopimeloyl-D-ala-D-ala; Undecaprenyl diphosphate; Methanesulfonate; Nitrite; UMP; Nitrate; Uridine; Undecaprenyl diphosphate galactose-rhamnose-mannose-abequose-acetyl; Octanoate (n-C8:0); Phenylacetic acid; (R)-Pantothenate; Phosphonate; L-Prolinylglycine; Putrescine; Pyruvate; Sulfate; Urate; Raffinose; Ribitol; Spermidine; Urea; D-Ribose; Salmochelin-S4; Salicin; Shikimate; Sulfur; D-tartrate; Undecaprenyl phosphate; Xanthine; Xanthosine; D-Xylose.
Boundary reactions, cytosol, leaves the system: 4-Hydroxy-benzyl alcohol; 5'-deoxyribose; Lipoate (protein bound).